A KEGG organism pathway
Organism: Lentilactobacillus buchneri NRRL B-30929 (Prokaryotes > Bacteria > Bacilli > Lentilactobacillus)
The steps and any description are KEGG's general ones. This genome's genes are matched to them by orthology.

Reaction sequence 1
(1) Pyruvate + Thiamin diphosphate => 2-(alpha-Hydroxyethyl)thiamine diphosphate. Pyruvate + Thiamin diphosphate <=> 2-(alpha-Hydroxyethyl)thiamine diphosphate + CO2 (R00014, EC 1.2.4.1). Catalysed by pyruvate dehydrogenase E1 component subunit alpha: Lbuc_0736; pyruvate dehydrogenase E1 component subunit beta: Lbuc_0737.
(2) 2-(alpha-Hydroxyethyl)thiamine diphosphate + Enzyme N6-(lipoyl)lysine <=> [Dihydrolipoyllysine-residue acetyltransferase] S-acetyldihydrolipoyllysine + Thiamin diphosphate (R03270, EC 1.2.4.1). Catalysed by pyruvate dehydrogenase E1 component subunit alpha: Lbuc_0736; pyruvate dehydrogenase E1 component subunit beta: Lbuc_0737.
(3) [Dihydrolipoyllysine-residue acetyltransferase] S-acetyldihydrolipoyllysine => Acetyl-CoA + Enzyme N6-(dihydrolipoyl)lysine. Acetyl-CoA + Enzyme N6-(dihydrolipoyl)lysine <=> CoA + [Dihydrolipoyllysine-residue acetyltransferase] S-acetyldihydrolipoyllysine (R02569, EC 2.3.1.12). Catalysed by pyruvate dehydrogenase E2 component (dihydrolipoyllysine-residue acetyltransferase): Lbuc_0738.
Alternative to steps 1-3: Pyruvate => Acetyl-CoA. Pyruvate + CoA + NAD+ <=> Acetyl-CoA + CO2 + NADH + H+ (R00209, EC 1.2.1.104). Catalysed by pyruvate dehydrogenase E1 component subunit alpha: Lbuc_0736; pyruvate dehydrogenase E1 component subunit beta: Lbuc_0737; dihydrolipoyl dehydrogenase: Lbuc_0739; pyruvate dehydrogenase E2 component (dihydrolipoyllysine-residue acetyltransferase): Lbuc_0738.
(4) Enzyme N6-(dihydrolipoyl)lysine <=> Enzyme N6-(lipoyl)lysine. Enzyme N6-(dihydrolipoyl)lysine + NAD+ <=> Enzyme N6-(lipoyl)lysine + NADH + H+ (R07618, EC 1.8.1.4). Catalysed by dihydrolipoyl dehydrogenase: Lbuc_0739.

Further reactions
Dihydrolipoylprotein => Enzyme N6-(dihydrolipoyl)lysine. Dihydrolipoylprotein + Lipoyl-carrier protein E2 <=> Glycine cleavage system H + Enzyme N6-(dihydrolipoyl)lysine (R12432, EC 2.3.1.204). Catalysed by lipoyl-[GcvH]:protein N-lipoyltransferase: Lbuc_1590.
Dihydrolipoylprotein <=> Lipoylprotein. Dihydrolipoylprotein + NAD+ <=> Lipoylprotein + NADH + H+ (R03815, EC 1.8.1.4). Catalysed by dihydrolipoyl dehydrogenase: Lbuc_0739.
(R)-Lipoate => Lipoyl-AMP. ATP + (R)-Lipoate <=> Diphosphate + Lipoyl-AMP (R07770, EC 6.3.1.20). Catalysed by lipoate---protein ligase: Lbuc_0419, Lbuc_1860, Lbuc_2068, Lbuc_2129.
Octanoic acid => [Lipoyl-carrier protein E2]-N6-octanoyl-L-lysine. ATP + Octanoic acid + Lipoyl-carrier protein E2 <=> [Lipoyl-carrier protein E2]-N6-octanoyl-L-lysine + AMP + Diphosphate (R12429, EC 6.3.1.20). Catalysed by lipoate---protein ligase: Lbuc_0419, Lbuc_1860, Lbuc_2068, Lbuc_2129.
(R)-Lipoate => Lipoylprotein. ATP + (R)-Lipoate + Glycine cleavage system H <=> Lipoylprotein + AMP + Diphosphate (R12433, EC 6.3.1.20). Catalysed by lipoate---protein ligase: Lbuc_0419, Lbuc_1860, Lbuc_2068, Lbuc_2129.
Dihydrolipoate => Dihydrolipoyl-AMP. ATP + Dihydrolipoate <=> Dihydrolipoyl-AMP + Diphosphate (R12434). Catalysed by lipoate---protein ligase: Lbuc_0419, Lbuc_1860, Lbuc_2068, Lbuc_2129.
(R)-Lipoate => Enzyme N6-(lipoyl)lysine. ATP + (R)-Lipoate + Lipoyl-carrier protein E2 <=> Enzyme N6-(lipoyl)lysine + AMP + Diphosphate (R12449, EC 6.3.1.20). Catalysed by lipoate---protein ligase: Lbuc_0419, Lbuc_1860, Lbuc_2068, Lbuc_2129.

Other genes on the map
Lbuc_2069: glycine cleavage H-protein [K02437]

The pathway described above: Lipoic acid metabolism - Lentilactobacillus buchneri NRRL B-30929
KEGG pathway lbh00785
Class: Metabolism > Metabolism of cofactors and vitamins

Modules complete in this genome
Pyruvate oxidation, pyruvate => acetyl-CoA (M00307)
